AGORA2 Escherichia coli P0298942 10: NAD metabolism
Organism: Escherichia coli P0298942 10
18 reactions and 16 genes.

- L-aspartate + H2O + O2 → Hydrogen peroxide + Ammonium + Oxaloacetate in the cytosol. L-aspartate oxidase (EC 1.4.3.16), encoded by ECP029894210_RS15715.
- L-aspartate + Fumarate → H+ + Iminoaspartate + Succinate in the cytosol. L-aspartate oxidase (EC 1.4.3.16), no gene assigned.
- Dihydroxyacetone phosphate + Iminoaspartate → 2 H2O + phosphate + quinolinate(2-) in the cytosol. quinolinate synthase (EC 4.1.99.-), encoded by 1116147.3.1185.peg.
- 2 H+ + 5-Phospho-alpha-D-ribose 1-diphosphate + quinolinate(2-) → CO2 + Nicotinate D-ribonucleotide + Diphosphate in the cytosol. Nicotinate-Nucleotide Diphosphorylase (Carboxylating) (EC 2.4.2.19), encoded by 1116147.3.518.peg.
- ATP + H+ + Nicotinate D-ribonucleotide → Deamino-NAD+ + Diphosphate in the cytosol. Nicotinate-Nucleotide Adenylyltransferase (EC 2.7.7.1, 2.7.7.18), encoded by 1116147.3.1081_4.peg.
- ATP + Deamino-NAD+ + Ammonium → AMP + H+ + NAD+ + Diphosphate in the cytosol. NAD synthase (nh3) (EC 6.3.1.5, 6.3.5.1), encoded by 1116147.3.2254.peg.
- 5,6-Dimethylbenzimidazole + Nicotinate D-ribonucleotide → N1-(5-Phospho-alpha-D-ribosyl)-5,6-dimethylbenzimidazole + H+ + Nicotinate in the cytosol. Nicotinate-nucleotide dimethylbenzimidazole phosphoribosyltransferase (EC 2.4.2.21), encoded by ECP029894210_RS12600.
- H+ + Nicotinate + 5-Phospho-alpha-D-ribose 1-diphosphate → Nicotinate D-ribonucleotide + Diphosphate in the cytosol. NAPRTase (EC 2.4.2.11), encoded by ECP029894210_RS07050.
- H2O + Nicotinate D-ribonucleotide → Nicotinate D-ribonucleoside + phosphate in the cytosol. Nicotinate D-Ribonucleotide Phosphohydrolase (EC 3.1.3.-, 3.1.3.5), encoded by ECP029894210_RS04475.
- H+ + Nicotinate + alpha-D-Ribose 1-phosphate ⇌ Nicotinate D-ribonucleoside + phosphate in the cytosol. nucleotide phosphatase (EC 2.4.2.1), encoded by ECP029894210_RS26035.
- L-aspartate + O2 → Hydrogen peroxide + H+ + Iminoaspartate in the cytosol. L-aspartate oxidase (EC 1.4.3.16), encoded by 1116147.3.3149.peg.
- ATP + NAD+ → ADP + H+ + NADP+ in the cytosol. NAD Kinase (EC 2.7.1.23), encoded by ECP029894210_RS15920.
- dTTP + NAD+ → dTDP + H+ + NADP+ in the cytosol. NAD kinase (dTTP) (EC 2.7.1.23), encoded by ECP029894210_RS15920.
- ATP + H+ + NMN → NAD+ + Diphosphate in the cytosol. nicotinamide-nucleotide adenylyltransferase (EC 2.7.7.1, 2.7.7.18), encoded by ECP029894210_RS26065.
- ADP + H+ + NMN → ATP + N-Ribosylnicotinamide in the cytosol. NMN phosphatase (EC 3.1.3.2), encoded by ECP029894210_RS26065.
- phosphate + N-Ribosylnicotinamide ⇌ H+ + Nicotinamide + alpha-D-Ribose 1-phosphate in the cytosol. Purine-Nucleoside Phosphorylase (EC 2.4.2.-, 2.4.2.1), encoded by ECP029894210_RS26035.
- H2O + Nicotinamide → Nicotinate + Ammonium in the cytosol. nicotinamidase (EC 3.5.1.19), encoded by ECP029894210_RS11415.
- NAD+ + NADPH ⇌ NADH + NADP+ in the cytosol. NAD(P) transhydrogenase (B-specific) (EC 1.6.1.1), encoded by ECP029894210_RS23560 or ECP029894210_RS10545 or ECP029894210_RS10540.